One subsystem of Model Exported from COBRA Toolbox (emilpaulitz/PCM), a genome-scale metabolic model of an organism or community that the file does not name: 80 reactions and 21 genes.

1. A-CoA carboxylase, EC 6.4.1.2
   Adenosine 5-triphosphate + [FA0705] CoA 2:0 [Acetyl coenzyme A] + Bicarbonate -> Adenosine 5-diphosphate + Orthophosphate + H+, proton + [FA0705] CoA 3:1;O2 [Malonyl-Coenzyme A]  (chloroplast)
   Genes: ATShahdara_2G36150 and ATShahdara_5G23250 and ATShahdara_5G35680 and AtCg00500

2. enoyl-(acyl carrier protein) reductase, EC 1.3.1.9
   [FA0706] 4:1(2E)-acp [But-2-enoyl-(acyl-carrier-protein)] + NADH + H+, proton -> [FA0706] 4:0-acp [Butyryl-(acyl-carrier-protein)] + NAD+  (chloroplast)
   Genes: ATShahdara_2G13590

3. ketoacyl-(ACP) synthase I, EC 2.3.1.41
   [FA0706] 4:0-acp [Butyryl-(acyl-carrier-protein)] + H+, proton + Malonyl-acyl-carrier-protein -> holo-[acyl-carrier-protein] + CO2, carbon dioxide + [FA0706] 6:1;O-acp [3-Oxohexanoyl-(acyl-carrier-protein)]  (chloroplast)
   Genes: ATShahdara_5G45390

4. malonyl-CoA:[acyl-carrier-protein] S-malonyltransferase, EC 2.3.1.39, 2.3.1.85, 2.3.1.86, 2.3.1.-
   [FA0705] CoA 3:1;O2 [Malonyl-Coenzyme A] + holo-[acyl-carrier-protein] -> Malonyl-acyl-carrier-protein + CoA  (chloroplast)
   Genes: ATShahdara_2G28590

5. ketoacyl-(ACP) synthase III, EC 2.3.1.180
   [FA0705] CoA 2:0 [Acetyl coenzyme A] + H+, proton + Malonyl-acyl-carrier-protein -> [FA0706] 4:0-acp [Acetoacetyl-(acyl-carrier-protein)] + CO2, carbon dioxide + CoA  (chloroplast)
   Genes: ATShahdara_1G55520

6. 3-oxoacyl-(acyl-carrier-protein) reductase, EC 1.1.1.100
   [FA0706] 4:0-acp [Acetoacetyl-(acyl-carrier-protein)] + NADPH + H+, proton -> NADP+ + [FA0706] 4:0;3OH-acp [(3R)-3-Hydroxybutanoyl-(acyl-carrier-protein)]  (chloroplast)
   Genes: ATShahdara_1G32610

7. 3-hydroxyacyl-(acyl-carrier-protein) dehydratase, EC 4.2.1.59
   [FA0706] 4:0;3OH-acp [(3R)-3-Hydroxybutanoyl-(acyl-carrier-protein)] -> [FA0706] 4:1(2E)-acp [But-2-enoyl-(acyl-carrier-protein)] + H2O, water  (chloroplast)
   Genes: ATShahdara_2G21430

8. acyl-ACP Thioesterase, EC 3.1.2.14
   H2O, water + [FA0706] 16:0-acp [Hexadecanoyl-[acyl-carrier-protein]] -> H+, proton + holo-[acyl-carrier-protein] + [FA0101] FA 16:0  (chloroplast)
   Genes: ATShahdara_1G17250

9. enoyl-(acyl carrier protein) reductase, EC 1.3.1.9
   NADH + H+, proton + [FA0706] 6:1(2E)-acp [trans-Hex-2-enoyl-(acyl-carrier-protein)] -> [FA0706] 6:0-acp [Hexanoyl-(acyl-carrier-protein)] + NAD+  (chloroplast)
   Genes: ATShahdara_2G13590

10. ketoacyl-(ACP) synthase I, EC 2.3.1.41
   H+, proton + Malonyl-acyl-carrier-protein + [FA0706] 6:0-acp [Hexanoyl-(acyl-carrier-protein)] -> holo-[acyl-carrier-protein] + CO2, carbon dioxide + [FA0706] 8:1;O-acp [3-Oxooctanoyl-(acyl-carrier-protein)]  (chloroplast)
   Genes: ATShahdara_5G45390

11. dodecanoyl-[acyl-carrier-protein] hydrolase (reversible)
   H+, proton + holo-[acyl-carrier-protein] + Dodecanoic acid -> H2O, water + [FA0706] 12:0-acp [Lauroyl-(acyl-carrier-protein)]  (chloroplast)
   Genes: ATShahdara_3G34290

12. acyl-ACP Thioesterase, EC 3.1.2.14
   H2O, water + [FA0706] 16:0-acp [Hexadecanoyl-[acyl-carrier-protein]] -> H+, proton + holo-[acyl-carrier-protein] + [FA0101] FA 16:0  (chloroplast)
   Genes: ATShahdara_3G34290

13. enoyl-(acyl carrier protein) reductase, EC 1.3.1.9
   NADH + H+, proton + [FA0706] 8:1(2E)-acp [trans-Oct-2-enoyl-(acyl-carrier-protein)] -> [FA0706] 8:0-acp [Octanoyl-(acyl-carrier-protein)] + NAD+  (chloroplast)
   Genes: ATShahdara_2G13590

14. ketoacyl-(ACP) synthase I, EC 2.3.1.41
   H+, proton + Malonyl-acyl-carrier-protein + [FA0706] 8:0-acp [Octanoyl-(acyl-carrier-protein)] -> holo-[acyl-carrier-protein] + CO2, carbon dioxide + [FA0706] 10:1;O-acp [3-Oxodecanoyl-(acyl-carrier-protein)]  (chloroplast)
   Genes: ATShahdara_5G45390

15. Acyl-[acyl-carrier-protein]:malonyl-[acyl-carrier-protein] C-acyltransferase (decarboxylating) (reversible)
   [FA0706] 4:0-acp [Acetoacetyl-(acyl-carrier-protein)] + holo-[acyl-carrier-protein] + CO2, carbon dioxide -> H+, proton + Malonyl-acyl-carrier-protein + Acetyl-[acyl-carrier protein]  (chloroplast)
   Genes: ATShahdara_5G45390

16. enoyl-(acyl carrier protein) reductase, EC 1.3.1.9
   NADH + H+, proton + [FA0706] 10:1(2E)-acp [10:1(2E)-acp [trans-Dec-2-enoyl-(acyl-carrier-protein)]] -> [FA0706] 10:0-acp [Decanoyl-(acyl-carrier-protein)] + NAD+  (chloroplast)
   Genes: ATShahdara_2G13590

17. ketoacyl-(ACP) synthase I, EC 2.3.1.41
   H+, proton + Malonyl-acyl-carrier-protein + [FA0706] 10:0-acp [Decanoyl-(acyl-carrier-protein)] -> holo-[acyl-carrier-protein] + CO2, carbon dioxide + [FA0706] 12:1;O-acp [3-Oxododecanoyl-(acyl-carrier-protein)]  (chloroplast)
   Genes: ATShahdara_5G45390

18. 3-oxoacyl-(acyl-carrier-protein) reductase, EC 1.1.1.100
   NADPH + H+, proton + [FA0706] 12:1;O-acp [3-Oxododecanoyl-(acyl-carrier-protein)] -> NADP+ + [FA0706] 12:0;O-acp [(R)-3-Hydroxydodecanoyl-(acyl-carrier-protein)]  (chloroplast)
   Genes: ATShahdara_1G32610

19. 3-hydroxyacyl-(acyl-carrier-protein) dehydratase, EC 4.2.1.59
   [FA0706] 12:0;O-acp [(R)-3-Hydroxydodecanoyl-(acyl-carrier-protein)] -> H2O, water + [FA0706] 12:1(2E)-acp [trans-Dodec-2-enoyl-(acyl-carrier-protein)]  (chloroplast)
   Genes: ATShahdara_2G21430

20. acyl-ACP Thioesterase, EC 3.1.2.14
   H2O, water + [FA0706] 18:0-acp [Stearoyl-(acyl-carrier-protein)] -> H+, proton + holo-[acyl-carrier-protein] + [FA0101] FA 18:0  (chloroplast)
   Genes: ATShahdara_1G17250

21. enoyl-(acyl carrier protein) reductase, EC 1.3.1.9
   NADH + H+, proton + [FA0706] 12:1(2E)-acp [trans-Dodec-2-enoyl-(acyl-carrier-protein)] -> [FA0706] 12:0-acp [Lauroyl-(acyl-carrier-protein)] + NAD+  (chloroplast)
   Genes: ATShahdara_2G13590

22. ketoacyl-(ACP) synthase I, EC 2.3.1.41
   H+, proton + Malonyl-acyl-carrier-protein + [FA0706] 12:0-acp [Lauroyl-(acyl-carrier-protein)] -> holo-[acyl-carrier-protein] + CO2, carbon dioxide + [FA0706] 14:1;O-acp [3-Oxotetradecanoyl-(acyl-carrier-protein)]  (chloroplast)
   Genes: ATShahdara_5G45390

23. 3-oxoacyl-(acyl-carrier-protein) reductase, EC 1.1.1.100
   NADPH + H+, proton + [FA0706] 14:1;O-acp [3-Oxotetradecanoyl-(acyl-carrier-protein)] -> NADP+ + [FA0706] 14:0;O-acp [(3R)-3-Hydroxytetradecanoyl-(acyl-carrier-protein)]  (chloroplast)
   Genes: ATShahdara_1G32610

24. 3-hydroxyacyl-(acyl-carrier-protein) dehydratase, EC 4.2.1.59
   [FA0706] 14:0;O-acp [(3R)-3-Hydroxytetradecanoyl-(acyl-carrier-protein)] -> H2O, water + [FA0706] 14:1(2E)-acp [trans-Tetradec-2-enoyl-(acyl-carrier-protein)]  (chloroplast)
   Genes: ATShahdara_2G21430

25. acyl-ACP Thioesterase, EC 3.1.2.14
   H2O, water + [FA0706] 18:0-acp [Stearoyl-(acyl-carrier-protein)] -> H+, proton + holo-[acyl-carrier-protein] + [FA0101] FA 18:0  (chloroplast)
   Genes: ATShahdara_3G34290

26. enoyl-(acyl carrier protein) reductase, EC 1.3.1.9
   NADH + H+, proton + [FA0706] 14:1(2E)-acp [trans-Tetradec-2-enoyl-(acyl-carrier-protein)] -> [FA0706] 14:0-acp [Tetradecanoyl-(acyl-carrier-protein)] + NAD+  (chloroplast)
   Genes: ATShahdara_2G13590

27. ketoacyl-(ACP) synthase I, EC 2.3.1.41
   H+, proton + Malonyl-acyl-carrier-protein + [FA0706] 14:0-acp [Tetradecanoyl-(acyl-carrier-protein)] -> holo-[acyl-carrier-protein] + CO2, carbon dioxide + [FA0706] 16:1;O-acp [3-Oxohexadecanoyl-(acyl-carrier-protein)]  (chloroplast)
   Genes: ATShahdara_5G45390

28. 3-oxoacyl-(acyl-carrier-protein) reductase, EC 1.1.1.100
   NADPH + H+, proton + [FA0706] 16:1;O-acp [3-Oxohexadecanoyl-(acyl-carrier-protein)] -> NADP+ + [FA0706] 16:0;O-acp [(3R)-3-Hydroxypalmitoyl-(acyl-carrier-protein)]  (chloroplast)
   Genes: ATShahdara_1G32610

29. 3-hydroxyacyl-(acyl-carrier-protein) dehydratase, EC 4.2.1.59
   [FA0706] 16:0;O-acp [(3R)-3-Hydroxypalmitoyl-(acyl-carrier-protein)] -> H2O, water + [FA0706] 16:1(2E)-acp [trans-Hexadec-2-enoyl-(acyl-carrier-protein)]  (chloroplast)
   Genes: ATShahdara_2G21430

30. acyl-ACP Thioesterase, EC 3.1.2.14
   H2O, water + [FA0706] 18:1(9Z)-acp [Oleoyl-(acyl-carrier-protein)] -> H+, proton + holo-[acyl-carrier-protein] + [FA0101] FA 18:1(9Z)  (chloroplast)
   Genes: ATShahdara_1G17250

31. enoyl-(acyl carrier protein) reductase, EC 1.3.1.9
   NADH + H+, proton + [FA0706] 16:1(2E)-acp [trans-Hexadec-2-enoyl-(acyl-carrier-protein)] -> [FA0706] 16:0-acp [Hexadecanoyl-[acyl-carrier-protein]] + NAD+  (chloroplast)
   Genes: ATShahdara_2G13590

32. ketoacyl-(ACP) synthase II, EC 2.3.1.179
   H+, proton + Malonyl-acyl-carrier-protein + [FA0706] 16:0-acp [Hexadecanoyl-[acyl-carrier-protein]] -> holo-[acyl-carrier-protein] + CO2, carbon dioxide + [FA0706] 18:1;O-acp [3-Oxostearoyl-(acyl-carrier-protein)]  (chloroplast)

33. 3-oxoacyl-(acyl-carrier-protein) reductase, EC 1.1.1.100
   NADPH + H+, proton + [FA0706] 18:1;O-acp [3-Oxostearoyl-(acyl-carrier-protein)] -> NADP+ + [FA0706] 18:0;O-acp [(R)-3-Hydroxyoctadecanoyl-(acyl-carrier-protein)]  (chloroplast)
   Genes: ATShahdara_1G32610

34. 3-hydroxyacyl-(acyl-carrier-protein) dehydratase, EC 4.2.1.59
   [FA0706] 18:0;O-acp [(R)-3-Hydroxyoctadecanoyl-(acyl-carrier-protein)] -> H2O, water + [FA0706] 18:1(2E)-acp [trans-Octadec-2-enoyl-(acyl-carrier-protein)]  (chloroplast)
   Genes: ATShahdara_2G21430

35. acyl-ACP Thioesterase, EC 3.1.2.14
   H2O, water + [FA0706] 18:1(9Z)-acp [Oleoyl-(acyl-carrier-protein)] -> H+, proton + holo-[acyl-carrier-protein] + [FA0101] FA 18:1(9Z)  (chloroplast)
   Genes: ATShahdara_3G34290

36. enoyl-(acyl carrier protein) reductase, EC 1.3.1.9
   NADH + H+, proton + [FA0706] 18:1(2E)-acp [trans-Octadec-2-enoyl-(acyl-carrier-protein)] -> [FA0706] 18:0-acp [Stearoyl-(acyl-carrier-protein)] + NAD+  (chloroplast)
   Genes: ATShahdara_2G13590

37. stearoyl-(acyl-carrier-protein) 9-desaturase, EC 1.14.19.2
   O2, oxygen + 2 H+, proton + 2 Reduced ferredoxin + [FA0706] 18:0-acp [Stearoyl-(acyl-carrier-protein)] -> 2 H2O, water + 2 Oxidized ferredoxin + [FA0706] 18:1(9Z)-acp [Oleoyl-(acyl-carrier-protein)]  (chloroplast)
   Genes: ATShahdara_1G42390

38. dodecanoyl-[acyl-carrier-protein] hydrolase
   H2O, water + [FA0706] 12:0-acp [Lauroyl-(acyl-carrier-protein)] -> H+, proton + holo-[acyl-carrier-protein] + Dodecanoic acid  (chloroplast)
   Genes: ATShahdara_3G34290

39. 3-oxoacyl-(acyl-carrier-protein) reductase, EC 1.1.1.100
   NADPH + H+, proton + [FA0706] 6:1;O-acp [3-Oxohexanoyl-(acyl-carrier-protein)] -> NADP+ + [FA0706] 6:0;O-acp [(R)-3-Hydroxyhexanoyl-(acyl-carrier-protein)]  (chloroplast)
   Genes: ATShahdara_1G32610

40. 3-hydroxyacyl-(acyl-carrier-protein) dehydratase, EC 4.2.1.59
   [FA0706] 6:0;O-acp [(R)-3-Hydroxyhexanoyl-(acyl-carrier-protein)] -> H2O, water + [FA0706] 6:1(2E)-acp [trans-Hex-2-enoyl-(acyl-carrier-protein)]  (chloroplast)
   Genes: ATShahdara_2G21430

41. tetradecanoyl-[acyl-carrier protein] hydrolase
   H2O, water + [FA0706] 14:0-acp [Tetradecanoyl-(acyl-carrier-protein)] -> holo-[acyl-carrier-protein] + Tetradecanoic acid  (chloroplast)
   Genes: ATShahdara_3G34290
   Note: Imported from aragem model, gpr from Uniprot

42. hexadecanoyl-[acyl-carrier protein],reduced-ferredoxin:oxygen oxidoreductase (9,10 cis-dehydrogenating) (reversible)
   2 H2O, water + 2 Oxidized ferredoxin + Hexadecenoyl-[acyl-carrier protein] -> O2, oxygen + 2 H+, proton + 2 Reduced ferredoxin + [FA0706] 16:0-acp [Hexadecanoyl-[acyl-carrier-protein]]  (chloroplast)
   Genes: ATShahdara_1G42390

43. hexadecanoyl-[acyl-carrier protein],reduced-ferredoxin:oxygen oxidoreductase (9,10 cis-dehydrogenating)
   O2, oxygen + 2 H+, proton + 2 Reduced ferredoxin + [FA0706] 16:0-acp [Hexadecanoyl-[acyl-carrier-protein]] -> 2 H2O, water + 2 Oxidized ferredoxin + Hexadecenoyl-[acyl-carrier protein]  (chloroplast)
   Genes: ATShahdara_1G42390

44. hexadecanoyl-[acyl-carrier protein],reduced-ferredoxin:oxygen oxidoreductase (9,10 cis-dehydrogenating) (reversible)
   2 H2O, water + 2 Oxidized ferredoxin + Hexadecenoyl-[acyl-carrier protein] -> O2, oxygen + 2 H+, proton + 2 Reduced ferredoxin + [FA0706] 16:0-acp [Hexadecanoyl-[acyl-carrier-protein]]  (chloroplast)
   Genes: ATShahdara_2G41740

45. hexadecanoyl-[acyl-carrier protein],reduced-ferredoxin:oxygen oxidoreductase (9,10 cis-dehydrogenating)
   O2, oxygen + 2 H+, proton + 2 Reduced ferredoxin + [FA0706] 16:0-acp [Hexadecanoyl-[acyl-carrier-protein]] -> 2 H2O, water + 2 Oxidized ferredoxin + Hexadecenoyl-[acyl-carrier protein]  (chloroplast)
   Genes: ATShahdara_2G41740

46. hexadecanoyl-[acyl-carrier protein],reduced-ferredoxin:oxygen oxidoreductase (9,10 cis-dehydrogenating) (reversible)
   2 H2O, water + 2 Oxidized ferredoxin + Hexadecenoyl-[acyl-carrier protein] -> O2, oxygen + 2 H+, proton + 2 Reduced ferredoxin + [FA0706] 16:0-acp [Hexadecanoyl-[acyl-carrier-protein]]  (chloroplast)
   Genes: ATShahdara_3G11680

47. hexadecanoyl-[acyl-carrier protein],reduced-ferredoxin:oxygen oxidoreductase (9,10 cis-dehydrogenating)
   O2, oxygen + 2 H+, proton + 2 Reduced ferredoxin + [FA0706] 16:0-acp [Hexadecanoyl-[acyl-carrier-protein]] -> 2 H2O, water + 2 Oxidized ferredoxin + Hexadecenoyl-[acyl-carrier protein]  (chloroplast)
   Genes: ATShahdara_3G11680

48. hexadecanoyl-[acyl-carrier protein],reduced-ferredoxin:oxygen oxidoreductase (9,10 cis-dehydrogenating) (reversible)
   2 H2O, water + 2 Oxidized ferredoxin + Hexadecenoyl-[acyl-carrier protein] -> O2, oxygen + 2 H+, proton + 2 Reduced ferredoxin + [FA0706] 16:0-acp [Hexadecanoyl-[acyl-carrier-protein]]  (chloroplast)
   Genes: ATShahdara_3G11690

49. hexadecanoyl-[acyl-carrier protein],reduced-ferredoxin:oxygen oxidoreductase (9,10 cis-dehydrogenating)
   O2, oxygen + 2 H+, proton + 2 Reduced ferredoxin + [FA0706] 16:0-acp [Hexadecanoyl-[acyl-carrier-protein]] -> 2 H2O, water + 2 Oxidized ferredoxin + Hexadecenoyl-[acyl-carrier protein]  (chloroplast)
   Genes: ATShahdara_3G11690

50. hexadecanoyl-[acyl-carrier protein],reduced-ferredoxin:oxygen oxidoreductase (9,10 cis-dehydrogenating) (reversible)
   2 H2O, water + 2 Oxidized ferredoxin + Hexadecenoyl-[acyl-carrier protein] -> O2, oxygen + 2 H+, proton + 2 Reduced ferredoxin + [FA0706] 16:0-acp [Hexadecanoyl-[acyl-carrier-protein]]  (chloroplast)
   Genes: ATShahdara_3G11700

51. hexadecanoyl-[acyl-carrier protein],reduced-ferredoxin:oxygen oxidoreductase (9,10 cis-dehydrogenating)
   O2, oxygen + 2 H+, proton + 2 Reduced ferredoxin + [FA0706] 16:0-acp [Hexadecanoyl-[acyl-carrier-protein]] -> 2 H2O, water + 2 Oxidized ferredoxin + Hexadecenoyl-[acyl-carrier protein]  (chloroplast)
   Genes: ATShahdara_3G11700

52. hexadecanoyl-[acyl-carrier protein],reduced-ferredoxin:oxygen oxidoreductase (9,10 cis-dehydrogenating) (reversible)
   2 H2O, water + 2 Oxidized ferredoxin + Hexadecenoyl-[acyl-carrier protein] -> O2, oxygen + 2 H+, proton + 2 Reduced ferredoxin + [FA0706] 16:0-acp [Hexadecanoyl-[acyl-carrier-protein]]  (chloroplast)
   Genes: ATShahdara_5G23950

53. hexadecanoyl-[acyl-carrier protein],reduced-ferredoxin:oxygen oxidoreductase (9,10 cis-dehydrogenating)
   O2, oxygen + 2 H+, proton + 2 Reduced ferredoxin + [FA0706] 16:0-acp [Hexadecanoyl-[acyl-carrier-protein]] -> 2 H2O, water + 2 Oxidized ferredoxin + Hexadecenoyl-[acyl-carrier protein]  (chloroplast)
   Genes: ATShahdara_5G23950

54. hexadecanoyl-[acyl-carrier protein],reduced-ferredoxin:oxygen oxidoreductase (9,10 cis-dehydrogenating) (reversible)
   2 H2O, water + 2 Oxidized ferredoxin + Hexadecenoyl-[acyl-carrier protein] -> O2, oxygen + 2 H+, proton + 2 Reduced ferredoxin + [FA0706] 16:0-acp [Hexadecanoyl-[acyl-carrier-protein]]  (chloroplast)
   Genes: ATShahdara_5G23960

55. hexadecanoyl-[acyl-carrier protein],reduced-ferredoxin:oxygen oxidoreductase (9,10 cis-dehydrogenating)
   O2, oxygen + 2 H+, proton + 2 Reduced ferredoxin + [FA0706] 16:0-acp [Hexadecanoyl-[acyl-carrier-protein]] -> 2 H2O, water + 2 Oxidized ferredoxin + Hexadecenoyl-[acyl-carrier protein]  (chloroplast)
   Genes: ATShahdara_5G23960

56. hexadecenoyl-[acyl-carrier protein] hydrolase
   H2O, water + Hexadecenoyl-[acyl-carrier protein] -> holo-[acyl-carrier-protein] + (9Z)-Hexadecenoic acid  (chloroplast)
   Genes: ATShahdara_3G34290
   Note: Imported from aragem model, gpr from Uniprot

57. stearoyl-(acyl-carrier-protein) 9-desaturase, EC 1.14.19.2
   O2, oxygen + 2 H+, proton + 2 Reduced ferredoxin + [FA0706] 18:0-acp [Stearoyl-(acyl-carrier-protein)] -> 2 H2O, water + 2 Oxidized ferredoxin + [FA0706] 18:1(9Z)-acp [Oleoyl-(acyl-carrier-protein)]  (chloroplast)
   Genes: ATShahdara_2G41740

58. stearoyl-(acyl-carrier-protein) 9-desaturase, EC 1.14.19.2
   O2, oxygen + 2 H+, proton + 2 Reduced ferredoxin + [FA0706] 18:0-acp [Stearoyl-(acyl-carrier-protein)] -> 2 H2O, water + 2 Oxidized ferredoxin + [FA0706] 18:1(9Z)-acp [Oleoyl-(acyl-carrier-protein)]  (chloroplast)
   Genes: ATShahdara_3G11680

59. stearoyl-(acyl-carrier-protein) 9-desaturase, EC 1.14.19.2
   O2, oxygen + 2 H+, proton + 2 Reduced ferredoxin + [FA0706] 18:0-acp [Stearoyl-(acyl-carrier-protein)] -> 2 H2O, water + 2 Oxidized ferredoxin + [FA0706] 18:1(9Z)-acp [Oleoyl-(acyl-carrier-protein)]  (chloroplast)
   Genes: ATShahdara_3G11690

60. stearoyl-(acyl-carrier-protein) 9-desaturase, EC 1.14.19.2
   O2, oxygen + 2 H+, proton + 2 Reduced ferredoxin + [FA0706] 18:0-acp [Stearoyl-(acyl-carrier-protein)] -> 2 H2O, water + 2 Oxidized ferredoxin + [FA0706] 18:1(9Z)-acp [Oleoyl-(acyl-carrier-protein)]  (chloroplast)
   Genes: ATShahdara_3G11700

61. stearoyl-(acyl-carrier-protein) 9-desaturase, EC 1.14.19.2
   O2, oxygen + 2 H+, proton + 2 Reduced ferredoxin + [FA0706] 18:0-acp [Stearoyl-(acyl-carrier-protein)] -> 2 H2O, water + 2 Oxidized ferredoxin + [FA0706] 18:1(9Z)-acp [Oleoyl-(acyl-carrier-protein)]  (chloroplast)
   Genes: ATShahdara_5G23950

62. stearoyl-(acyl-carrier-protein) 9-desaturase, EC 1.14.19.2
   O2, oxygen + 2 H+, proton + 2 Reduced ferredoxin + [FA0706] 18:0-acp [Stearoyl-(acyl-carrier-protein)] -> 2 H2O, water + 2 Oxidized ferredoxin + [FA0706] 18:1(9Z)-acp [Oleoyl-(acyl-carrier-protein)]  (chloroplast)
   Genes: ATShahdara_5G23960

63. 3-oxoacyl-(acyl-carrier-protein) reductase, EC 1.1.1.100
   NADPH + H+, proton + [FA0706] 8:1;O-acp [3-Oxooctanoyl-(acyl-carrier-protein)] -> NADP+ + [FA0706] 8:1;O-acp [(3R)-3-Hydroxyoctanoyl-(acyl-carrier-protein)]  (chloroplast)
   Genes: ATShahdara_1G32610

64. 3-hydroxyacyl-(acyl-carrier-protein) dehydratase, EC 4.2.1.59
   [FA0706] 8:1;O-acp [(3R)-3-Hydroxyoctanoyl-(acyl-carrier-protein)] -> H2O, water + [FA0706] 8:1(2E)-acp [trans-Oct-2-enoyl-(acyl-carrier-protein)]  (chloroplast)
   Genes: ATShahdara_2G21430

65. 3-hydroxyacyl-(acyl-carrier-protein) dehydratase, EC 4.2.1.59
   [FA0706] 8:1;O-acp [(3R)-3-Hydroxyoctanoyl-(acyl-carrier-protein)] -> H2O, water + [FA0706] 8:1(2E)-acp [trans-Oct-2-enoyl-(acyl-carrier-protein)]  (chloroplast)
   Genes: ATShahdara_5G18480

66. 3-oxoacyl-(acyl-carrier-protein) reductase, EC 1.1.1.100
   NADPH + H+, proton + [FA0706] 10:1;O-acp [3-Oxodecanoyl-(acyl-carrier-protein)] -> NADP+ + [FA0706] 10:0;O-acp [(R)-3-Hydroxydecanoyl-(acyl-carrier-protein)]  (chloroplast)
   Genes: ATShahdara_1G32610

67. 3-hydroxyacyl-(acyl-carrier-protein) dehydratase, EC 4.2.1.59
   [FA0706] 10:0;O-acp [(R)-3-Hydroxydecanoyl-(acyl-carrier-protein)] -> H2O, water + [FA0706] 10:1(2E)-acp [10:1(2E)-acp [trans-Dec-2-enoyl-(acyl-carrier-protein)]]  (chloroplast)
   Genes: ATShahdara_2G21430

68. 3-hydroxyacyl-(acyl-carrier-protein) dehydratase, EC 4.2.1.59
   [FA0706] 10:0;O-acp [(R)-3-Hydroxydecanoyl-(acyl-carrier-protein)] -> H2O, water + [FA0706] 10:1(2E)-acp [10:1(2E)-acp [trans-Dec-2-enoyl-(acyl-carrier-protein)]]  (chloroplast)
   Genes: ATShahdara_5G18480

69. acyl-[acyl-carrier-protein]:NAD+ oxidoreductase (reversible)
   NADH + H+, proton + trans-2,3-Dehydroacyl-[acyl-carrier protein] -> Acyl-[acyl-carrier protein] + NAD+  (chloroplast)
   Genes: ATShahdara_2G13590

70. acyl-[acyl-carrier-protein]:NAD+ oxidoreductase
   Acyl-[acyl-carrier protein] + NAD+ -> NADH + H+, proton + trans-2,3-Dehydroacyl-[acyl-carrier protein]  (chloroplast)
   Genes: ATShahdara_2G13590

71. Acyl-[acyl-carrier-protein]:malonyl-[acyl-carrier-protein] C-acyltransferase (decarboxylating)
   H+, proton + Malonyl-acyl-carrier-protein + Acetyl-[acyl-carrier protein] -> [FA0706] 4:0-acp [Acetoacetyl-(acyl-carrier-protein)] + holo-[acyl-carrier-protein] + CO2, carbon dioxide  (chloroplast)
   Genes: ATShahdara_5G45390

72. 3-hydroxyacyl-(acyl-carrier-protein) dehydratase, EC 4.2.1.59
   [FA0706] 6:0;O-acp [(R)-3-Hydroxyhexanoyl-(acyl-carrier-protein)] -> H2O, water + [FA0706] 6:1(2E)-acp [trans-Hex-2-enoyl-(acyl-carrier-protein)]  (chloroplast)
   Genes: ATShahdara_5G18480

73. 3-hydroxyacyl-(acyl-carrier-protein) dehydratase, EC 4.2.1.59
   [FA0706] 18:0;O-acp [(R)-3-Hydroxyoctadecanoyl-(acyl-carrier-protein)] -> H2O, water + [FA0706] 18:1(2E)-acp [trans-Octadec-2-enoyl-(acyl-carrier-protein)]  (chloroplast)
   Genes: ATShahdara_5G18480

74. 3-hydroxyacyl-(acyl-carrier-protein) dehydratase, EC 4.2.1.59
   [FA0706] 16:0;O-acp [(3R)-3-Hydroxypalmitoyl-(acyl-carrier-protein)] -> H2O, water + [FA0706] 16:1(2E)-acp [trans-Hexadec-2-enoyl-(acyl-carrier-protein)]  (chloroplast)
   Genes: ATShahdara_5G18480

75. 3-hydroxyacyl-(acyl-carrier-protein) dehydratase, EC 4.2.1.59
   [FA0706] 14:0;O-acp [(3R)-3-Hydroxytetradecanoyl-(acyl-carrier-protein)] -> H2O, water + [FA0706] 14:1(2E)-acp [trans-Tetradec-2-enoyl-(acyl-carrier-protein)]  (chloroplast)
   Genes: ATShahdara_5G18480

76. 3-hydroxyacyl-(acyl-carrier-protein) dehydratase, EC 4.2.1.59
   [FA0706] 12:0;O-acp [(R)-3-Hydroxydodecanoyl-(acyl-carrier-protein)] -> H2O, water + [FA0706] 12:1(2E)-acp [trans-Dodec-2-enoyl-(acyl-carrier-protein)]  (chloroplast)
   Genes: ATShahdara_5G18480

77. malonyl-CoA:[acyl-carrier-protein] S-malonyltransferase (reversible), EC 2.3.1.39, 2.3.1.85, 2.3.1.86, 2.3.1.-
   Malonyl-acyl-carrier-protein + CoA -> [FA0705] CoA 3:1;O2 [Malonyl-Coenzyme A] + holo-[acyl-carrier-protein]  (chloroplast)
   Genes: ATShahdara_2G28590

78. 3-hydroxyacyl-(acyl-carrier-protein) dehydratase, EC 4.2.1.59
   [FA0706] 4:0;3OH-acp [(3R)-3-Hydroxybutanoyl-(acyl-carrier-protein)] -> [FA0706] 4:1(2E)-acp [But-2-enoyl-(acyl-carrier-protein)] + H2O, water  (chloroplast)
   Genes: ATShahdara_5G18480

79. A-CoA carboxylase, EC 6.4.1.2
   Adenosine 5-triphosphate + [FA0705] CoA 2:0 [Acetyl coenzyme A] + Bicarbonate -> Adenosine 5-diphosphate + Orthophosphate + H+, proton + [FA0705] CoA 3:1;O2 [Malonyl-Coenzyme A]  (chloroplast)
   Genes: ATShahdara_2G36150 and ATShahdara_5G24100 and ATShahdara_5G35680 and AtCg00500

80. (3R)-3-hydroxyacyl-[acyl-carrier-protein]:NADP+ oxidoreductase
   NADP+ + (3R)-3-Hydroxyacyl-[acyl-carrier protein] -> NADPH + H+, proton + 3-Oxoacyl-[acyl-carrier protein]  (chloroplast)
   Genes: ATShahdara_1G32610
   Note: Imported from aragem model, gpr from Uniprot

Genes: ATShahdara_2G36150, ATShahdara_5G23250, ATShahdara_5G35680, AtCg00500, ATShahdara_5G24100, ATShahdara_2G13590, ATShahdara_1G17250, ATShahdara_3G34290, ATShahdara_2G21430, ATShahdara_5G18480, ATShahdara_1G32610, ATShahdara_1G55520, ATShahdara_5G45390, ATShahdara_2G28590, ATShahdara_1G42390, ATShahdara_2G41740, ATShahdara_3G11680, ATShahdara_3G11690, ATShahdara_3G11700, ATShahdara_5G23950, ATShahdara_5G23960

Subsystem: fatty acid synthesis